Metabolic pathways - Nitrosomonas ureae (part 1 of 6)
KEGG pathway nur01100
Organism: Nitrosomonas ureae (Prokaryotes > Bacteria > Betaproteobacteria > Nitrosomonas)
Derived from the reference map by orthology, which does not show that the pathway is active here.
Class: Pathway map

Fatty acid biosynthesis, elongation (module M00083, complete in this genome)
1. Acetyl-[acyl-carrier protein] + Malonyl-[acyl-carrier protein] <=> Acetoacetyl-[acp]. Acetyl-[acyl-carrier protein] + Malonyl-[acyl-carrier protein] <=> Acetoacetyl-[acp] + CO2 + Acyl-carrier protein (R04355, EC 2.3.1.179). Catalysed by 3-oxoacyl-[acyl-carrier-protein] synthase II: ATY38_02565.
2. Acetoacetyl-[acp] <=> (3R)-3-Hydroxybutanoyl-[acyl-carrier protein]. (3R)-3-Hydroxybutanoyl-[acyl-carrier protein] + NADP+ <=> Acetoacetyl-[acp] + NADPH + H+ (R04533, EC 1.1.1.100). Catalysed by 3-oxoacyl-[acyl-carrier protein] reductase: fabG (ATY38_02575), ATY38_12620.
3. (3R)-3-Hydroxybutanoyl-[acyl-carrier protein] <=> But-2-enoyl-[acyl-carrier protein]. (3R)-3-Hydroxybutanoyl-[acyl-carrier protein] <=> But-2-enoyl-[acyl-carrier protein] + H2O (R04428, EC 4.2.1.59). Catalysed by 3-hydroxyacyl-[acyl-carrier-protein] dehydratase: ATY38_04375.
4. But-2-enoyl-[acyl-carrier protein] <=> Butyryl-[acp]. Butyryl-[acp] + NAD+ <=> But-2-enoyl-[acyl-carrier protein] + NADH + H+ (R04429, EC 1.3.1.9). Catalysed by enoyl-[acyl-carrier protein] reductase I: ATY38_10000. Alternatively: Butyryl-[acp] + NADP+ <=> But-2-enoyl-[acyl-carrier protein] + NADPH + H+ (R04430, EC 1.3.1.10). Catalysed by enoyl-[acyl-carrier protein] reductase I: ATY38_10000.
5. Butyryl-[acp] + Malonyl-[acyl-carrier protein] <=> 3-Oxohexanoyl-[acp]. Butyryl-[acp] + Malonyl-[acyl-carrier protein] <=> 3-Oxohexanoyl-[acp] + CO2 + Acyl-carrier protein (R04952, EC 2.3.1.179). Catalysed by 3-oxoacyl-[acyl-carrier-protein] synthase II: ATY38_02565.
6. 3-Oxohexanoyl-[acp] <=> (3R)-3-Hydroxyhexanoyl-[acyl-carrier protein]. (3R)-3-Hydroxyhexanoyl-[acyl-carrier protein] + NADP+ <=> 3-Oxohexanoyl-[acp] + NADPH + H+ (R04953, EC 1.1.1.100). Catalysed by 3-oxoacyl-[acyl-carrier protein] reductase: fabG, ATY38_12620.
7. (3R)-3-Hydroxyhexanoyl-[acyl-carrier protein] <=> trans-Hex-2-enoyl-[acp]. (3R)-3-Hydroxyhexanoyl-[acyl-carrier protein] <=> trans-Hex-2-enoyl-[acp] + H2O (R04954, EC 4.2.1.59). Catalysed by 3-hydroxyacyl-[acyl-carrier-protein] dehydratase: ATY38_04375.
8. trans-Hex-2-enoyl-[acp] <=> Hexanoyl-[acp]. Hexanoyl-[acp] + NAD+ <=> trans-Hex-2-enoyl-[acp] + NADH + H+ (R04955, EC 1.3.1.9). Catalysed by enoyl-[acyl-carrier protein] reductase I: ATY38_10000. Alternatively: Hexanoyl-[acp] + NADP+ <=> trans-Hex-2-enoyl-[acp] + NADPH + H+ (R04956, EC 1.3.1.10). Catalysed by enoyl-[acyl-carrier protein] reductase I: ATY38_10000.
9. Hexanoyl-[acp] + Malonyl-[acyl-carrier protein] <=> 3-Oxooctanoyl-[acp]. Hexanoyl-[acp] + Malonyl-[acyl-carrier protein] <=> 3-Oxooctanoyl-[acp] + CO2 + Acyl-carrier protein (R04957, EC 2.3.1.179). Catalysed by 3-oxoacyl-[acyl-carrier-protein] synthase II: ATY38_02565.
10. 3-Oxooctanoyl-[acp] <=> (3R)-3-Hydroxyoctanoyl-[acyl-carrier protein]. (3R)-3-Hydroxyoctanoyl-[acyl-carrier protein] + NADP+ <=> 3-Oxooctanoyl-[acp] + NADPH + H+ (R04536, EC 1.1.1.100). Catalysed by 3-oxoacyl-[acyl-carrier protein] reductase: fabG, ATY38_12620.
11. (3R)-3-Hydroxyoctanoyl-[acyl-carrier protein] <=> trans-Oct-2-enoyl-[acp]. (3R)-3-Hydroxyoctanoyl-[acyl-carrier protein] <=> trans-Oct-2-enoyl-[acp] + H2O (R04537, EC 4.2.1.59). Catalysed by 3-hydroxyacyl-[acyl-carrier-protein] dehydratase: ATY38_04375.
12. trans-Oct-2-enoyl-[acp] <=> Octanoyl-[acp]. Octanoyl-[acp] + NAD+ <=> trans-Oct-2-enoyl-[acp] + NADH + H+ (R04958, EC 1.3.1.9). Catalysed by enoyl-[acyl-carrier protein] reductase I: ATY38_10000. Alternatively: Octanoyl-[acp] + NADP+ <=> trans-Oct-2-enoyl-[acp] + NADPH + H+ (R04959, EC 1.3.1.10). Catalysed by enoyl-[acyl-carrier protein] reductase I: ATY38_10000.
13. Octanoyl-[acp] + Malonyl-[acyl-carrier protein] <=> 3-Oxodecanoyl-[acp]. Octanoyl-[acp] + Malonyl-[acyl-carrier protein] <=> 3-Oxodecanoyl-[acp] + CO2 + Acyl-carrier protein (R04960, EC 2.3.1.179). Catalysed by 3-oxoacyl-[acyl-carrier-protein] synthase II: ATY38_02565.
14. 3-Oxodecanoyl-[acp] <=> (3R)-3-Hydroxydecanoyl-[acyl-carrier protein]. (3R)-3-Hydroxydecanoyl-[acyl-carrier protein] + NADP+ <=> 3-Oxodecanoyl-[acp] + NADPH (R04534, EC 1.1.1.100). Catalysed by 3-oxoacyl-[acyl-carrier protein] reductase: fabG, ATY38_12620.
15. (3R)-3-Hydroxydecanoyl-[acyl-carrier protein] <=> trans-Dec-2-enoyl-[acp]. (3R)-3-Hydroxydecanoyl-[acyl-carrier protein] <=> trans-Dec-2-enoyl-[acp] + H2O (R04535, EC 4.2.1.59). Catalysed by 3-hydroxyacyl-[acyl-carrier-protein] dehydratase: ATY38_04375.
16. trans-Dec-2-enoyl-[acp] <=> Decanoyl-[acp]. Decanoyl-[acp] + NAD+ <=> trans-Dec-2-enoyl-[acp] + NADH + H+ (R04961, EC 1.3.1.9). Catalysed by enoyl-[acyl-carrier protein] reductase I: ATY38_10000. Alternatively: Decanoyl-[acp] + NADP+ <=> trans-Dec-2-enoyl-[acp] + NADPH + H+ (R04962, EC 1.3.1.10). Catalysed by enoyl-[acyl-carrier protein] reductase I: ATY38_10000.
17. Decanoyl-[acp] + Malonyl-[acyl-carrier protein] <=> 3-Oxododecanoyl-[acp]. Decanoyl-[acp] + Malonyl-[acyl-carrier protein] <=> 3-Oxododecanoyl-[acp] + CO2 + Acyl-carrier protein (R04963, EC 2.3.1.179). Catalysed by 3-oxoacyl-[acyl-carrier-protein] synthase II: ATY38_02565.
18. 3-Oxododecanoyl-[acp] <=> (3R)-3-Hydroxydodecanoyl-[acyl-carrier protein]. (3R)-3-Hydroxydodecanoyl-[acyl-carrier protein] + NADP+ <=> 3-Oxododecanoyl-[acp] + NADPH + H+ (R04964, EC 1.1.1.100). Catalysed by 3-oxoacyl-[acyl-carrier protein] reductase: fabG, ATY38_12620.
19. (3R)-3-Hydroxydodecanoyl-[acyl-carrier protein] <=> trans-Dodec-2-enoyl-[acp]. (3R)-3-Hydroxydodecanoyl-[acyl-carrier protein] <=> trans-Dodec-2-enoyl-[acp] + H2O (R04965, EC 4.2.1.59). Catalysed by 3-hydroxyacyl-[acyl-carrier-protein] dehydratase: ATY38_04375.
20. trans-Dodec-2-enoyl-[acp] <=> Dodecanoyl-[acyl-carrier protein]. Dodecanoyl-[acyl-carrier protein] + NAD+ <=> trans-Dodec-2-enoyl-[acp] + NADH + H+ (R04724, EC 1.3.1.9). Catalysed by enoyl-[acyl-carrier protein] reductase I: ATY38_10000. Alternatively: Dodecanoyl-[acyl-carrier protein] + NADP+ <=> trans-Dodec-2-enoyl-[acp] + NADPH + H+ (R04725, EC 1.3.1.10). Catalysed by enoyl-[acyl-carrier protein] reductase I: ATY38_10000.
21. Dodecanoyl-[acyl-carrier protein] + Malonyl-[acyl-carrier protein] <=> 3-Oxotetradecanoyl-[acp]. Dodecanoyl-[acyl-carrier protein] + Malonyl-[acyl-carrier protein] <=> 3-Oxotetradecanoyl-[acp] + CO2 + Acyl-carrier protein (R04726, EC 2.3.1.179). Catalysed by 3-oxoacyl-[acyl-carrier-protein] synthase II: ATY38_02565.
22. 3-Oxotetradecanoyl-[acp] <=> (3R)-3-Hydroxytetradecanoyl-[acyl-carrier protein]. (3R)-3-Hydroxytetradecanoyl-[acyl-carrier protein] + NADP+ <=> 3-Oxotetradecanoyl-[acp] + NADPH + H+ (R04566, EC 1.1.1.100). Catalysed by 3-oxoacyl-[acyl-carrier protein] reductase: fabG, ATY38_12620.
23. (3R)-3-Hydroxytetradecanoyl-[acyl-carrier protein] <=> trans-Tetradec-2-enoyl-[acp]. (3R)-3-Hydroxytetradecanoyl-[acyl-carrier protein] <=> trans-Tetradec-2-enoyl-[acp] + H2O (R04568, EC 4.2.1.59). Catalysed by 3-hydroxyacyl-[acyl-carrier-protein] dehydratase: ATY38_04375.
24. trans-Tetradec-2-enoyl-[acp] <=> Tetradecanoyl-[acp]. Tetradecanoyl-[acp] + NAD+ <=> trans-Tetradec-2-enoyl-[acp] + NADH + H+ (R04966, EC 1.3.1.9). Catalysed by enoyl-[acyl-carrier protein] reductase I: ATY38_10000. Alternatively: Tetradecanoyl-[acp] + NADP+ <=> trans-Tetradec-2-enoyl-[acp] + NADPH + H+ (R04967, EC 1.3.1.10). Catalysed by enoyl-[acyl-carrier protein] reductase I: ATY38_10000.
25. Tetradecanoyl-[acp] + Malonyl-[acyl-carrier protein] <=> 3-Oxohexadecanoyl-[acp]. Tetradecanoyl-[acp] + Malonyl-[acyl-carrier protein] <=> 3-Oxohexadecanoyl-[acp] + CO2 + Acyl-carrier protein (R04968, EC 2.3.1.179). Catalysed by 3-oxoacyl-[acyl-carrier-protein] synthase II: ATY38_02565.
26. 3-Oxohexadecanoyl-[acp] <=> (3R)-3-Hydroxypalmitoyl-[acyl-carrier protein]. (3R)-3-Hydroxypalmitoyl-[acyl-carrier protein] + NADP+ <=> 3-Oxohexadecanoyl-[acp] + NADPH + H+ (R04543, EC 1.1.1.100). Catalysed by 3-oxoacyl-[acyl-carrier protein] reductase: fabG, ATY38_12620.
27. (3R)-3-Hydroxypalmitoyl-[acyl-carrier protein] <=> trans-Hexadec-2-enoyl-[acp]. (3R)-3-Hydroxypalmitoyl-[acyl-carrier protein] <=> trans-Hexadec-2-enoyl-[acp] + H2O (R04544, EC 4.2.1.59). Catalysed by 3-hydroxyacyl-[acyl-carrier-protein] dehydratase: ATY38_04375.
28. trans-Hexadec-2-enoyl-[acp] <=> Hexadecanoyl-[acp]. Hexadecanoyl-[acp] + NAD+ <=> trans-Hexadec-2-enoyl-[acp] + NADH + H+ (R04969, EC 1.3.1.9). Catalysed by enoyl-[acyl-carrier protein] reductase I: ATY38_10000. Alternatively: Hexadecanoyl-[acp] + NADP+ <=> trans-Hexadec-2-enoyl-[acp] + NADPH + H+ (R04970, EC 1.3.1.10). Catalysed by enoyl-[acyl-carrier protein] reductase I: ATY38_10000.

Tetrahydrofolate biosynthesis, GTP => THF (module M00126, complete in this genome)
1. GTP <=> Formamidopyrimidine nucleoside triphosphate. GTP + H2O <=> Formamidopyrimidine nucleoside triphosphate (R00428, EC 3.5.4.16). Catalysed by GTP cyclohydrolase IB: ATY38_07070.
2. Formamidopyrimidine nucleoside triphosphate <=> 2,5-Diaminopyrimidine nucleoside triphosphate. Formamidopyrimidine nucleoside triphosphate + H2O <=> 2,5-Diaminopyrimidine nucleoside triphosphate + Formate (R05046, EC 3.5.4.16). Catalysed by GTP cyclohydrolase IB: ATY38_07070.
3. 2,5-Diaminopyrimidine nucleoside triphosphate <=> 2,5-Diamino-6-(5'-triphosphoryl-3',4'-trihydroxy-2'-oxopentyl)-amino-4-oxopyrimidine (R05048, EC 3.5.4.16). Catalysed by GTP cyclohydrolase IB: ATY38_07070.
4. 2,5-Diamino-6-(5'-triphosphoryl-3',4'-trihydroxy-2'-oxopentyl)-amino-4-oxopyrimidine <=> 7,8-Dihydroneopterin 3'-triphosphate. 7,8-Dihydroneopterin 3'-triphosphate + H2O <=> 2,5-Diamino-6-(5'-triphosphoryl-3',4'-trihydroxy-2'-oxopentyl)-amino-4-oxopyrimidine (R04639, EC 3.5.4.16). Catalysed by GTP cyclohydrolase IB: ATY38_07070.
5. 7,8-Dihydroneopterin 3'-triphosphate <=> Dihydroneopterin phosphate. 7,8-Dihydroneopterin 3'-triphosphate + H2O <=> Dihydroneopterin phosphate + Diphosphate (R04638, EC 3.6.1.67). Catalysed by dihydroneopterin triphosphate diphosphatase: ATY38_14785.
6. Dihydroneopterin phosphate <=> 7,8-Dihydroneopterin. Reaction R04621. No gene is listed for this step.
7. 7,8-Dihydroneopterin <=> 6-(Hydroxymethyl)-7,8-dihydropterin. 7,8-Dihydroneopterin <=> Glycolaldehyde + 6-(Hydroxymethyl)-7,8-dihydropterin (R03504, EC 4.1.2.25). Catalysed by 7,8-dihydroneopterin aldolase/epimerase/oxygenase: ATY38_03770.
8. 6-(Hydroxymethyl)-7,8-dihydropterin <=> 6-Hydroxymethyl-7,8-dihydropterin diphosphate. ATP + 6-(Hydroxymethyl)-7,8-dihydropterin <=> AMP + 6-Hydroxymethyl-7,8-dihydropterin diphosphate (R03503, EC 2.7.6.3). Catalysed by 2-amino-4-hydroxy-6-hydroxymethyldihydropteridine diphosphokinase: ATY38_04985.
9. From the product of step 7: 6-(Hydroxymethyl)-7,8-dihydropterin <=> Dihydropteroate. 6-(Hydroxymethyl)-7,8-dihydropterin + 4-Aminobenzoate <=> Dihydropteroate + H2O (R03066, EC 2.5.1.15). Catalysed by dihydropteroate synthase: ATY38_14925.
10. From the product of step 8: 6-Hydroxymethyl-7,8-dihydropterin diphosphate <=> Dihydropteroate. 6-Hydroxymethyl-7,8-dihydropterin diphosphate + 4-Aminobenzoate <=> Diphosphate + Dihydropteroate (R03067, EC 2.5.1.15). Catalysed by dihydropteroate synthase: ATY38_14925.
11. Dihydropteroate <=> Dihydrofolate. ATP + Dihydropteroate + L-Glutamate <=> ADP + Orthophosphate + Dihydrofolate (R02237, EC 6.3.2.12, 6.3.2.17). Catalysed by dihydrofolate synthase / folylpolyglutamate synthase: ATY38_01545.
12. Dihydrofolate <=> Tetrahydrofolate. Tetrahydrofolate + NAD+ <=> Dihydrofolate + NADH + H+ (R00936, EC 1.5.1.3). Catalysed by dihydrofolate reductase: ATY38_08270. Alternatively: Tetrahydrofolate + NADP+ <=> Dihydrofolate + NADPH + H+ (R00939, EC 1.5.1.3). Catalysed by dihydrofolate reductase: ATY38_08270.

De novo purine biosynthesis, PRPP + glutamine => IMP (module M00048, complete in this genome)
1. 5-Phospho-alpha-D-ribose 1-diphosphate + L-Glutamine <=> 5-Phosphoribosylamine. 5-Phosphoribosylamine + Diphosphate + L-Glutamate <=> L-Glutamine + 5-Phospho-alpha-D-ribose 1-diphosphate + H2O (R01072, EC 2.4.2.14). Catalysed by amidophosphoribosyltransferase: ATY38_01530.
2. 5-Phosphoribosylamine <=> 5'-Phosphoribosylglycinamide. ATP + 5-Phosphoribosylamine + Glycine <=> ADP + Orthophosphate + 5'-Phosphoribosylglycinamide (R04144, EC 6.3.4.13). Catalysed by phosphoribosylamine---glycine ligase: ATY38_11425.
3. 5'-Phosphoribosylglycinamide <=> 5'-Phosphoribosyl-N-formylglycinamide. 10-Formyltetrahydrofolate + 5'-Phosphoribosylglycinamide <=> Tetrahydrofolate + 5'-Phosphoribosyl-N-formylglycinamide (R04325, EC 2.1.2.2). Catalysed by phosphoribosylglycinamide formyltransferase 1: ATY38_02385. Alternatively: Formate + ATP + 5'-Phosphoribosylglycinamide <=> ADP + Orthophosphate + 5'-Phosphoribosyl-N-formylglycinamide (R06974, EC 6.3.1.21). Catalysed by phosphoribosylglycinamide formyltransferase 2: ATY38_00380.
4. 5'-Phosphoribosyl-N-formylglycinamide <=> 2-(Formamido)-N1-(5'-phosphoribosyl)acetamidine. ATP + 5'-Phosphoribosyl-N-formylglycinamide + L-Glutamine + H2O <=> ADP + Orthophosphate + 2-(Formamido)-N1-(5'-phosphoribosyl)acetamidine + L-Glutamate (R04463, EC 6.3.5.3). Catalysed by phosphoribosylformylglycinamidine synthase: ATY38_01755.
5. 2-(Formamido)-N1-(5'-phosphoribosyl)acetamidine <=> Aminoimidazole ribotide. ATP + 2-(Formamido)-N1-(5'-phosphoribosyl)acetamidine <=> ADP + Orthophosphate + Aminoimidazole ribotide (R04208, EC 6.3.3.1). Catalysed by phosphoribosylformylglycinamidine cyclo-ligase: ATY38_02380.
6. Aminoimidazole ribotide <=> 5-Carboxyamino-1-(5-phospho-D-ribosyl)imidazole. ATP + Aminoimidazole ribotide + HCO3- <=> ADP + Orthophosphate + 5-Carboxyamino-1-(5-phospho-D-ribosyl)imidazole (R07404, EC 6.3.4.18). Catalysed by 5-(carboxyamino)imidazole ribonucleotide synthase: ATY38_12780.
7. 5-Carboxyamino-1-(5-phospho-D-ribosyl)imidazole <=> 1-(5-Phospho-D-ribosyl)-5-amino-4-imidazolecarboxylate (R07405, EC 5.4.99.18). Catalysed by 5-(carboxyamino)imidazole ribonucleotide mutase: ATY38_12775.
8. 1-(5-Phospho-D-ribosyl)-5-amino-4-imidazolecarboxylate <=> 1-(5'-Phosphoribosyl)-5-amino-4-(N-succinocarboxamide)-imidazole. ATP + 1-(5-Phospho-D-ribosyl)-5-amino-4-imidazolecarboxylate + L-Aspartate <=> ADP + Orthophosphate + 1-(5'-Phosphoribosyl)-5-amino-4-(N-succinocarboxamide)-imidazole (R04591, EC 6.3.2.6). Catalysed by phosphoribosylaminoimidazole-succinocarboxamide synthase: ATY38_12785.
9. 1-(5'-Phosphoribosyl)-5-amino-4-(N-succinocarboxamide)-imidazole <=> 1-(5'-Phosphoribosyl)-5-amino-4-imidazolecarboxamide. 1-(5'-Phosphoribosyl)-5-amino-4-(N-succinocarboxamide)-imidazole <=> Fumarate + 1-(5'-Phosphoribosyl)-5-amino-4-imidazolecarboxamide (R04559, EC 4.3.2.2). Catalysed by adenylosuccinate lyase: ATY38_14640.
10. 1-(5'-Phosphoribosyl)-5-amino-4-imidazolecarboxamide <=> 1-(5'-Phosphoribosyl)-5-formamido-4-imidazolecarboxamide. 10-Formyltetrahydrofolate + 1-(5'-Phosphoribosyl)-5-amino-4-imidazolecarboxamide <=> Tetrahydrofolate + 1-(5'-Phosphoribosyl)-5-formamido-4-imidazolecarboxamide (R04560, EC 2.1.2.3). Catalysed by phosphoribosylaminoimidazolecarboxamide formyltransferase / IMP cyclohydrolase: purH (ATY38_11430).
11. 1-(5'-Phosphoribosyl)-5-formamido-4-imidazolecarboxamide <=> IMP. IMP + H2O <=> 1-(5'-Phosphoribosyl)-5-formamido-4-imidazolecarboxamide (R01127, EC 3.5.4.10). Catalysed by phosphoribosylaminoimidazolecarboxamide formyltransferase / IMP cyclohydrolase: purH.

Citrate cycle (TCA cycle, Krebs cycle) (module M00009, complete in this genome)
1. Acetyl-CoA + Oxaloacetate <=> Citrate. Citrate + CoA <=> Acetyl-CoA + H2O + Oxaloacetate (R00351, EC 2.3.3.1). Catalysed by citrate synthase: gltA (ATY38_14295).
2. Citrate <=> Isocitrate. Citrate <=> cis-Aconitate + H2O (R01325, EC 4.2.1.3). Catalysed by aconitate hydratase: acnA (ATY38_14800). Then: Isocitrate <=> cis-Aconitate + H2O (R01900, EC 4.2.1.3). Catalysed by aconitate hydratase: acnA. Alternatively: Citrate <=> Isocitrate (R01324, EC 4.2.1.3). Catalysed by aconitate hydratase: acnA.
3. Isocitrate <=> 2-Oxoglutarate. Isocitrate + NADP+ <=> Oxalosuccinate + NADPH + H+ (R01899, EC 1.1.1.42). Catalysed by isocitrate dehydrogenase: ATY38_02660. Then: Oxalosuccinate <=> 2-Oxoglutarate + CO2 (R00268, EC 1.1.1.42). Catalysed by isocitrate dehydrogenase: ATY38_02660. Alternatively: Isocitrate + NADP+ <=> 2-Oxoglutarate + CO2 + NADPH + H+ (R00267, EC 1.1.1.42). Catalysed by isocitrate dehydrogenase: ATY38_02660.
4. 2-Oxoglutarate + Enzyme N6-(lipoyl)lysine => [Dihydrolipoyllysine-residue succinyltransferase] S-succinyldihydrolipoyllysine. 2-Oxoglutarate + Thiamin diphosphate <=> 3-Carboxy-1-hydroxypropyl-ThPP + CO2 (R00621, EC 1.2.4.2). Catalysed by 2-oxoglutarate dehydrogenase E1 component: sucA (ATY38_14290). Then: 3-Carboxy-1-hydroxypropyl-ThPP + Enzyme N6-(lipoyl)lysine <=> [Dihydrolipoyllysine-residue succinyltransferase] S-succinyldihydrolipoyllysine + Thiamin diphosphate (R03316, EC 1.2.4.2). Catalysed by 2-oxoglutarate dehydrogenase E1 component: sucA. Alternatively: 2-Oxoglutarate + Enzyme N6-(lipoyl)lysine <=> [Dihydrolipoyllysine-residue succinyltransferase] S-succinyldihydrolipoyllysine + CO2 (R01700, EC 1.2.4.2). Catalysed by 2-oxoglutarate dehydrogenase E1 component: sucA.
5. [Dihydrolipoyllysine-residue succinyltransferase] S-succinyldihydrolipoyllysine => Succinyl-CoA + Enzyme N6-(dihydrolipoyl)lysine. Succinyl-CoA + Enzyme N6-(dihydrolipoyl)lysine <=> CoA + [Dihydrolipoyllysine-residue succinyltransferase] S-succinyldihydrolipoyllysine (R02570, EC 2.3.1.61). Catalysed by 2-oxoglutarate dehydrogenase E2 component (dihydrolipoamide succinyltransferase): ATY38_14285.
6. Enzyme N6-(dihydrolipoyl)lysine <=> Enzyme N6-(lipoyl)lysine. Enzyme N6-(dihydrolipoyl)lysine + NAD+ <=> Enzyme N6-(lipoyl)lysine + NADH + H+ (R07618, EC 1.8.1.4). Catalysed by dihydrolipoyl dehydrogenase: ATY38_08020, ATY38_13735, ATY38_14025.
7. Succinyl-CoA <=> Succinate. ATP + Succinate + CoA <=> ADP + Orthophosphate + Succinyl-CoA (R00405, EC 6.2.1.5). Catalysed by succinyl-CoA synthetase alpha subunit: ATY38_14100; succinyl-CoA synthetase beta subunit: sucC (ATY38_14095).
8. Succinate <=> Fumarate. Quinone + Succinate <=> Hydroquinone + Fumarate (R02164, EC 1.3.5.1). Catalysed by succinate dehydrogenase flavoprotein subunit: ATY38_11065; succinate dehydrogenase iron-sulfur subunit: sdhB (ATY38_14305); succinate dehydrogenase cytochrome b subunit: ATY38_11055; succinate dehydrogenase membrane anchor subunit: ATY38_11060.
9. Fumarate <=> (S)-Malate. (S)-Malate <=> Fumarate + H2O (R01082, EC 4.2.1.2). Catalysed by fumarate hydratase, class II: ATY38_00890.
10. (S)-Malate <=> Oxaloacetate. (S)-Malate + NAD+ <=> Oxaloacetate + NADH + H+ (R00342, EC 1.1.1.37). Catalysed by malate dehydrogenase: ATY38_06300.

Valine/isoleucine biosynthesis, pyruvate => valine / 2-oxobutanoate => isoleucine (module M00019, complete in this genome)
1. Pyruvate <=> (S)-2-Acetolactate. (S)-2-Acetolactate + CO2 <=> 2 Pyruvate (R00226, EC 2.2.1.6). Catalysed by acetolactate synthase I/II/III large subunit: ATY38_09825; acetolactate synthase I/III small subunit: ATY38_09830.
2. (S)-2-Acetolactate <=> 3-Hydroxy-3-methyl-2-oxobutanoic acid (R05071, EC 1.1.1.86). Catalysed by ketol-acid reductoisomerase: ATY38_09835.
3. 3-Hydroxy-3-methyl-2-oxobutanoic acid => (R)-2,3-Dihydroxy-3-methylbutanoate. (R)-2,3-Dihydroxy-3-methylbutanoate + NADP+ <=> 3-Hydroxy-3-methyl-2-oxobutanoic acid + NADPH + H+ (R04440, EC 1.1.1.86). Catalysed by ketol-acid reductoisomerase: ATY38_09835.
* Alternative to steps 2-3: (S)-2-Acetolactate => (R)-2,3-Dihydroxy-3-methylbutanoate. (R)-2,3-Dihydroxy-3-methylbutanoate + NADP+ <=> (S)-2-Acetolactate + NADPH + H+ (R04439, EC 1.1.1.86). Catalysed by ketol-acid reductoisomerase: ATY38_09835.
4. (R)-2,3-Dihydroxy-3-methylbutanoate <=> 3-Methyl-2-oxobutanoic acid. (R)-2,3-Dihydroxy-3-methylbutanoate <=> 3-Methyl-2-oxobutanoic acid + H2O (R04441, EC 4.2.1.9). Catalysed by dihydroxy-acid dehydratase: ATY38_00270.
5. 3-Methyl-2-oxobutanoic acid <=> L-Valine. L-Valine + 2-Oxoglutarate <=> 3-Methyl-2-oxobutanoic acid + L-Glutamate (R01214, EC 2.6.1.42). Catalysed by branched-chain amino acid aminotransferase: ATY38_00850.
6. New starting compound: 2-Oxobutanoate <=> (S)-2-Aceto-2-hydroxybutanoate. Pyruvate + 2-Oxobutanoate <=> (S)-2-Aceto-2-hydroxybutanoate + CO2 (R08648, EC 2.2.1.6). Catalysed by acetolactate synthase I/II/III large subunit: ATY38_09825; acetolactate synthase I/III small subunit: ATY38_09830.
7. (S)-2-Aceto-2-hydroxybutanoate <=> (R)-3-Hydroxy-3-methyl-2-oxopentanoate (R05069, EC 1.1.1.86). Catalysed by ketol-acid reductoisomerase: ATY38_09835.
8. (R)-3-Hydroxy-3-methyl-2-oxopentanoate => (R)-2,3-Dihydroxy-3-methylpentanoate. (R)-2,3-Dihydroxy-3-methylpentanoate + NADP+ <=> (R)-3-Hydroxy-3-methyl-2-oxopentanoate + NADPH + H+ (R05068, EC 1.1.1.86). Catalysed by ketol-acid reductoisomerase: ATY38_09835.
9. (R)-2,3-Dihydroxy-3-methylpentanoate <=> (S)-3-Methyl-2-oxopentanoic acid. (R)-2,3-Dihydroxy-3-methylpentanoate <=> (S)-3-Methyl-2-oxopentanoic acid + H2O (R05070, EC 4.2.1.9). Catalysed by dihydroxy-acid dehydratase: ATY38_00270.
10. (S)-3-Methyl-2-oxopentanoic acid <=> L-Isoleucine. L-Isoleucine + 2-Oxoglutarate <=> (S)-3-Methyl-2-oxopentanoic acid + L-Glutamate (R02199, EC 2.6.1.42). Catalysed by branched-chain amino acid aminotransferase: ATY38_00850.

Heme biosynthesis, plants and bacteria, glutamate => heme (module M00121, complete in this genome)
1. L-Glutamate <=> L-Glutamyl-tRNA(Glu). tRNA(Glu) + L-Glutamate + ATP <=> L-Glutamyl-tRNA(Glu) + Diphosphate + AMP (R05578, EC 6.1.1.17). Catalysed by glutamyl-tRNA synthetase: ATY38_01805.
2. L-Glutamyl-tRNA(Glu) <=> (S)-4-Amino-5-oxopentanoate. L-Glutamyl-tRNA(Glu) + NADPH + H+ <=> (S)-4-Amino-5-oxopentanoate + tRNA(Glu) + NADP+ (R04109, EC 1.2.1.70). Catalysed by glutamyl-tRNA reductase: ATY38_08040.
3. (S)-4-Amino-5-oxopentanoate <=> 5-Aminolevulinate. 5-Aminolevulinate <=> (S)-4-Amino-5-oxopentanoate (R02272, EC 5.4.3.8). Catalysed by glutamate-1-semialdehyde 2,1-aminomutase: ATY38_03090.
4. 5-Aminolevulinate <=> Porphobilinogen. 2 5-Aminolevulinate <=> Porphobilinogen + 2 H2O (R00036, EC 4.2.1.24). Catalysed by porphobilinogen synthase: ATY38_08690.
5. Porphobilinogen <=> Hydroxymethylbilane. 4 Porphobilinogen + H2O <=> Hydroxymethylbilane + 4 Ammonia (R00084, EC 2.5.1.61). Catalysed by hydroxymethylbilane synthase: ATY38_03585.
6. Hydroxymethylbilane <=> Uroporphyrinogen III. Hydroxymethylbilane <=> Uroporphyrinogen III + H2O (R03165, EC 4.2.1.75). Catalysed by uroporphyrinogen-III synthase: ATY38_03590.
7. Uroporphyrinogen III <=> Coproporphyrinogen III. Uroporphyrinogen III <=> Coproporphyrinogen III + 4 CO2 (R03197, EC 4.1.1.37). Catalysed by uroporphyrinogen decarboxylase: ATY38_06245.
8. Coproporphyrinogen III <=> Protoporphyrinogen IX. Coproporphyrinogen III + Oxygen <=> Protoporphyrinogen IX + 2 CO2 + 2 H2O (R03220, EC 1.3.3.3). Catalysed by coproporphyrinogen III oxidase: ATY38_01660. Alternatively: Coproporphyrinogen III + 2 S-Adenosyl-L-methionine <=> Protoporphyrinogen IX + 2 CO2 + 2 L-Methionine + 2 5'-Deoxyadenosine (R06895, EC 1.3.98.3). Catalysed by oxygen-independent coproporphyrinogen III oxidase: ATY38_04435.
9. Protoporphyrinogen IX <=> Protoporphyrin. Protoporphyrinogen IX + 3 Acceptor <=> Protoporphyrin + 3 Reduced acceptor (R12605, EC 1.3.99.-). Catalysed by protoporphyrinogen IX oxidase: ATY38_00460.
10. Protoporphyrin <=> Heme. Protoporphyrin + Fe2+ <=> Heme + 2 H+ (R00310, EC 4.98.1.1). Catalysed by protoporphyrin/coproporphyrin ferrochelatase: ATY38_00140.

Glycolysis (Embden-Meyerhof pathway), glucose => pyruvate (module M00001, complete in this genome)
1. alpha-D-Glucose <=> alpha-D-Glucose 6-phosphate. ATP + alpha-D-Glucose <=> ADP + alpha-D-Glucose 6-phosphate (R01786, EC 2.7.1.2). Catalysed by glucokinase: ATY38_13995.
2. alpha-D-Glucose 6-phosphate <=> D-Fructose 6-phosphate (R13199, EC 5.3.1.9). Catalysed by glucose-6-phosphate isomerase: pgi (ATY38_06570).
3. D-Fructose 6-phosphate <=> D-Fructose 1,6-bisphosphate. ATP + D-Fructose 6-phosphate <=> ADP + D-Fructose 1,6-bisphosphate (R00756, EC 2.7.1.11). Catalysed by ATP-dependent phosphofructokinase / diphosphate-dependent phosphofructokinase: ATY38_05785.
4. D-Fructose 1,6-bisphosphate <=> Glycerone phosphate + D-Glyceraldehyde 3-phosphate (R01068, EC 4.1.2.13). Catalysed by fructose-bisphosphate aldolase, class II: ATY38_05145, ATY38_05740; fructose-bisphosphate aldolase, class I: ATY38_11460.
5. Glycerone phosphate <=> D-Glyceraldehyde 3-phosphate. D-Glyceraldehyde 3-phosphate <=> Glycerone phosphate (R01015, EC 5.3.1.1). Catalysed by triosephosphate isomerase (TIM): ATY38_06675.
6. D-Glyceraldehyde 3-phosphate <=> 3-Phospho-D-glyceroyl phosphate. D-Glyceraldehyde 3-phosphate + Orthophosphate + NAD+ <=> 3-Phospho-D-glyceroyl phosphate + NADH + H+ (R01061, EC 1.2.1.12). Catalysed by glyceraldehyde 3-phosphate dehydrogenase (phosphorylating): ATY38_05160.
7. 3-Phospho-D-glyceroyl phosphate <=> 3-Phospho-D-glycerate. ATP + 3-Phospho-D-glycerate <=> ADP + 3-Phospho-D-glyceroyl phosphate (R01512, EC 2.7.2.3). Catalysed by phosphoglycerate kinase: ATY38_05155.
8. 3-Phospho-D-glycerate <=> 2-Phospho-D-glycerate. 2-Phospho-D-glycerate <=> 3-Phospho-D-glycerate (R01518, EC 5.4.2.11). Catalysed by 2,3-bisphosphoglycerate-dependent phosphoglycerate mutase: gpmA (ATY38_06035), gpmA (ATY38_06630).
9. 2-Phospho-D-glycerate <=> Phosphoenolpyruvate. 2-Phospho-D-glycerate <=> Phosphoenolpyruvate + H2O (R00658, EC 4.2.1.11). Catalysed by enolase 1/2/3: eno (ATY38_14520).
10. Phosphoenolpyruvate <=> Pyruvate. ATP + Pyruvate <=> ADP + Phosphoenolpyruvate (R00200, EC 2.7.1.40). Catalysed by pyruvate kinase: ATY38_05150.

Lysine biosynthesis, succinyl-DAP pathway, aspartate => lysine (module M00016, complete in this genome)
1. L-Aspartate <=> 4-Phospho-L-aspartate. ATP + L-Aspartate <=> ADP + 4-Phospho-L-aspartate (R00480, EC 2.7.2.4). Catalysed by aspartate kinase: ATY38_12580.
2. 4-Phospho-L-aspartate <=> L-Aspartate 4-semialdehyde. L-Aspartate 4-semialdehyde + Orthophosphate + NADP+ <=> 4-Phospho-L-aspartate + NADPH + H+ (R02291, EC 1.2.1.11). Catalysed by aspartate-semialdehyde dehydrogenase: ATY38_01580.
3. L-Aspartate 4-semialdehyde <=> (2S,4S)-4-Hydroxy-2,3,4,5-tetrahydrodipicolinate. L-Aspartate 4-semialdehyde + Pyruvate <=> (2S,4S)-4-Hydroxy-2,3,4,5-tetrahydrodipicolinate + H2O (R10147, EC 4.3.3.7). Catalysed by 4-hydroxy-tetrahydrodipicolinate synthase: ATY38_15010.
4. (2S,4S)-4-Hydroxy-2,3,4,5-tetrahydrodipicolinate <=> 2,3,4,5-Tetrahydrodipicolinate. 2,3,4,5-Tetrahydrodipicolinate + NAD+ + H2O <=> (2S,4S)-4-Hydroxy-2,3,4,5-tetrahydrodipicolinate + NADH + H+ (R04198, EC 1.17.1.8). Catalysed by 4-hydroxy-tetrahydrodipicolinate reductase: ATY38_06280. Alternatively: 2,3,4,5-Tetrahydrodipicolinate + NADP+ + H2O <=> (2S,4S)-4-Hydroxy-2,3,4,5-tetrahydrodipicolinate + NADPH + H+ (R04199, EC 1.17.1.8). Catalysed by 4-hydroxy-tetrahydrodipicolinate reductase: ATY38_06280.
5. 2,3,4,5-Tetrahydrodipicolinate <=> N-Succinyl-2-L-amino-6-oxoheptanedioate. Succinyl-CoA + 2,3,4,5-Tetrahydrodipicolinate + H2O <=> CoA + N-Succinyl-2-L-amino-6-oxoheptanedioate (R04365, EC 2.3.1.117). Catalysed by 2,3,4,5-tetrahydropyridine-2,6-dicarboxylate N-succinyltransferase: dapD (ATY38_12500).
6. N-Succinyl-2-L-amino-6-oxoheptanedioate <=> N-Succinyl-LL-2,6-diaminoheptanedioate. N-Succinyl-LL-2,6-diaminoheptanedioate + 2-Oxoglutarate <=> N-Succinyl-2-L-amino-6-oxoheptanedioate + L-Glutamate (R04475, EC 2.6.1.17). Catalysed by acetylornithine/N-succinyldiaminopimelate aminotransferase: ATY38_08495; N-succinyldiaminopimelate aminotransferase: ATY38_12505.
7. N-Succinyl-LL-2,6-diaminoheptanedioate <=> LL-2,6-Diaminoheptanedioate. N-Succinyl-LL-2,6-diaminoheptanedioate + H2O <=> Succinate + LL-2,6-Diaminoheptanedioate (R02734, EC 3.5.1.18). Catalysed by succinyl-diaminopimelate desuccinylase: ATY38_09320.
8. LL-2,6-Diaminoheptanedioate <=> meso-2,6-Diaminoheptanedioate (R02735, EC 5.1.1.7). Catalysed by diaminopimelate epimerase: ATY38_09295, ATY38_13975.
9. meso-2,6-Diaminoheptanedioate <=> L-Lysine. meso-2,6-Diaminoheptanedioate <=> L-Lysine + CO2 (R00451, EC 4.1.1.20). Catalysed by diaminopimelate decarboxylase: ATY38_00420, ATY38_01795.

Pimeloyl-ACP biosynthesis, BioC-BioH pathway, malonyl-ACP => pimeloyl-ACP (module M00572, complete in this genome)
1. Malonyl-[acyl-carrier protein] <=> Malonyl-[acp] methyl ester. S-Adenosyl-L-methionine + Malonyl-[acyl-carrier protein] <=> S-Adenosyl-L-homocysteine + Malonyl-[acp] methyl ester (R09543, EC 2.1.1.197). Catalysed by malonyl-CoA O-methyltransferase: ATY38_08750.
2. Malonyl-[acp] methyl ester <=> 3-Ketoglutaryl-[acp] methyl ester. Malonyl-[acp] methyl ester + Malonyl-[acyl-carrier protein] <=> 3-Ketoglutaryl-[acp] methyl ester + CO2 + Acyl-carrier protein (R10115, EC 2.3.1.179). Catalysed by 3-oxoacyl-[acyl-carrier-protein] synthase II: ATY38_02565.
